Lactobacillus plantarum strain Nizo2535 (Tjmoutinho/Lactobacillus): Glyoxylate and dicarboxylate metabolism
Organism: Lactiplantibacillus plantarum
8 reactions and 7 genes.
The model file names no subsystems; reactions are grouped by the subsystem or pathway that their identifiers have in BiGG, VMH, KEGG or MetaCyc, so a group may be only a fragment of its pathway.

1. (R)-Glycerate:NAD+ oxidoreductase, EC 1.1.1.60
   NAD + Glycerate <-> NADH + H+ + Tartronate semialdehyde  (cytosol)
   Genes: 1590_._207_._peg_._1436 or 1590_._207_._peg_._1436

2. (R)-Glycerate:NADP+ oxidoreductase, EC 1.1.1.60
   NADP + Glycerate <-> NADPH + H+ + Tartronate semialdehyde  (cytosol)
   Genes: 1590_._207_._peg_._1436 or 1590_._207_._peg_._1436

3. (R,R)-tartrate hydro-lyase (oxaloacetate-forming), EC 4.2.1.32
   Tartrate -> H2O + Oxaloacetate  (cytosol)
   Genes: 1590_._207_._peg_._1737 or 1590_._207_._peg_._1738

4. Glycolate:NADP+ oxidoreductase, EC 1.1.1.26, 1.1.1.79
   NADP + Glycolate <-> NADPH + Glyoxalate + H+  (cytosol)
   Genes: 1590_._207_._peg_._884 and 1590_._207_._peg_._884

5. Glycolate:NAD+ oxidoreductase, EC 1.1.1.26, 1.1.1.29, 1.1.99.14
   NAD + Glycolate <-> NADH + Glyoxalate + H+  (cytosol)
   Genes: (1590_._207_._peg_._884 and 1590_._207_._peg_._884) or 1590_._207_._peg_._884

6. 4-hydroxy-2-oxoglutarate glyoxylate-lyase (pyruvate-forming), EC 4.1.3.16, 4.1.3.42
   4-Hydroxy-2-oxoglutarate <-> Pyruvate + Glyoxalate  (cytosol)
   Genes: (1590_._207_._peg_._3248 and 1590_._207_._peg_._3248) or 1590_._207_._peg_._3248

7. glycine synthase, EC 1.4.4.2, 1.8.1.4, 2.1.2.10
   NAD + Glycine + Tetrahydrofolate <-> NADH + CO2 + NH3 + 5-10-Methylenetetrahydrofolate  (cytosol)
   Genes: 1590_._207_._peg_._1294

8. hydroxypyruvate carboxy-lyase (glycolaldehyde-forming), EC 4.1.1.40
   H+ + Hydroxypyruvate <-> CO2 + Glycolaldehyde  (cytosol)
   Genes: 1590_._207_._peg_._541

Genes: 1590_._207_._peg_._1436, 1590_._207_._peg_._1737, 1590_._207_._peg_._1738, 1590_._207_._peg_._884, 1590_._207_._peg_._1294, 1590_._207_._peg_._3248, 1590_._207_._peg_._541